1126011.4 (emmamglass/PATHGENN): Glutathione metabolism
Organism: Listeria monocytogenes 07PF0776
6 reactions and 6 genes.
The model file names no subsystems; reactions are grouped by the subsystem or pathway that their identifiers have in BiGG, VMH, KEGG or MetaCyc, so a group may be only a fragment of its pathway.
Gene identifiers with a prefix, such as lmc:Lm4b_01577, appear to be sequence matches in KEGG and can belong to other species.

1. Isocitrate Dehydrogenase (Nadp+) (rxn33806_c), EC 1.1.1.42
   NADP + Isocitrate => NADPH + CO2 + 2-Oxoglutarate  (cytosol)
   Genes: lmc:Lm4b_01577

2. Cytosol Aminopeptidase (rxn31689_c), EC 3.4.11.1, 3.4.11.2, 3.4.11.23
   R-S-Cysteinylglycine + H2O <=> R-S-Alanine + Glycine  (cytosol)
   Genes: bacc:BRDCF_p1384

3. L-cysteinylglycine dipeptidase (rxn32991_c), EC 3.4.11.1, 3.4.11.2, 3.4.11.23
   Cys-Gly + H2O <=> Glycine + L-Cysteine  (cytosol)
   Genes: bacc:BRDCF_p1384

4. Gamma-Glutamylcysteine Synthetase (rxn27893_c), EC 6.3.2.2
   ATP + L-Glutamate + L-Cysteine => gamma-Glutamylcysteine + ADP + Phosphate + H+  (cytosol)
   Genes: lmf:LMOf2365_2760

5. Glutathione Reductase (Nadph) (rxn32133_c), EC 1.6.4.2, 1.8.1.7
   NADPH + Oxidized glutathione + H+ <=> NADP + 2 GSH  (cytosol)
   Genes: lmf:LMOf2365_0928 or lmc:Lm4b_01443

6. GLUTATHIONE PEROXIDASE 6 (rxn33349_c), EC 1.11.1.9
   H2O2 + 2 GSH => 2 H2O + Oxidized glutathione  (cytosol)
   Genes: lmf:LMOf2365_1004

Genes: lmf:LMOf2365_0928, lmc:Lm4b_01443, lmc:Lm4b_01577, lmf:LMOf2365_1004, bacc:BRDCF_p1384, lmf:LMOf2365_2760